939_or_mb1_mdr_rdr_dp_mb2_lib_bz_fix (JorgeAEP/JorgeEspejel_MasterThesis): Membrane bioenergetics
Organism: an organism or community that the file does not name
3 reactions and 2 genes.
The model file names no subsystems; reactions are grouped by the subsystem or pathway that their identifiers have in BiGG, VMH, KEGG or MetaCyc, so a group may be only a fragment of its pathway.

- 4 H+ [cytosol] + Menaquinol 7 [cytosol] + 0.5 O2 [cytosol] → H2O [cytosol] + 4 H+ [extracellular space] + Menaquinone 7 [cytosol]. Menauinol oxidase  72 protons, encoded by GFFONJ_01998.
- FMN + H+ + NADPH → NADP+ + Flavin mononucleotide reduced in the cytosol. FMN reductase  NADPH dependent, no gene assigned.
- 2 H+ [cytosol] + Menaquinol 7 [cytosol] + Nitrate [cytosol] → H2O [cytosol] + 2 H+ [extracellular space] + Menaquinone 7 [cytosol] + Nitrite [cytosol]. Nitrate reductase, encoded by GFFONJ_02449.

Genes: GFFONJ_01998, GFFONJ_02449